One subsystem of GCA_003697165.2 (dienerlab/2026_strain_course), a genome-scale metabolic model of an organism or community that the file does not name: 4 reactions and 2 genes.

reaction | equation | compartment | EC | gene rule | PMID
alpha-ribazole 5-phosphate phosphatase | H2O + alpha-Ribazole 5'-phosphate → Phosphate + alpha-Ribazole | cytosol | 3.1.3.73 | CP033092_2_3195 | -
Adenosylcobalamin 5'-phosphate synthase | alpha-Ribazole + Adenosylcobinamide-GDP ⇌ H+ + GMP + Calomide | cytosol | 2.7.8.26 | CP033092_2_1903 | -
adenosylcobinamide-GDP ribazoletransferase | Adenosylcobinamide-GDP + N1-(5-Phospho-alpha-D-ribosyl)-5-hydroxybenzimidazole → H+ + GMP + Coalpha-[alpha-(5-hydroxybenzimidazolyl)]-Cobeta-adenosylcobamide 5'-phosphate | cytosol | 2.7.8.26 | CP033092_2_1903 | -
adenosylcobalamin/?-ribazole phosphatase | H2O + Coalpha-[alpha-(5-hydroxybenzimidazolyl)]-Cobeta-adenosylcobamide 5'-phosphate → Phosphate + Coalpha-[alpha-(5-hydroxybenzimidazolyl)]-Cobeta-adenosylcobamide | cytosol | 3.1.3.73 | CP033092_2_3195 | -

Genes: CP033092_2_3195, CP033092_2_1903

Subsystem: phenyl adenosylcobamide biosynthesis from adenosylcobinamide-GDP